Transport reactions in Homo sapiens (part 6 of 23)
Subsystem of blankName (saracardoso/Metabolic_Models), a genome-scale metabolic model of Homo sapiens. It holds 4034 reactions and 586 genes.

745. MAR05856
   citrulline [cytosol] + Na+ [extracellular] + tryptophan [extracellular] => citrulline [extracellular] + Na+ [cytosol] + tryptophan [cytosol]
   Genes: SLC7A6
   Evidence: PMID 14770309, 14770310
   MetaNetX MNXR105852 Closed in the default model.

746. MAR05978
   citrulline [extracellular] + tyrosine [cytosol] => citrulline [cytosol] + tyrosine [extracellular]
   Genes: SLC7A9 and SLC7A6 and SLC3A1
   Evidence: PMID 14770309, 14770310
   MetaNetX MNXR105972 Closed in the default model.

747. MAR05861
   citrulline [cytosol] + Na+ [extracellular] + phenylalanine [extracellular] => citrulline [extracellular] + Na+ [cytosol] + phenylalanine [cytosol]
   Genes: SLC7A6
   Evidence: PMID 14770309, 14770310
   MetaNetX MNXR105857 Closed in the default model.

748. MAR05979
   citrulline [extracellular] + cysteine [cytosol] => citrulline [cytosol] + cysteine [extracellular]
   Genes: SLC7A9 and SLC7A6 and SLC3A1
   Evidence: PMID 14770309, 14770310
   MetaNetX MNXR105973 Closed in the default model.

749. MAR05866
   citrulline [cytosol] + Na+ [extracellular] + tyrosine [extracellular] => citrulline [extracellular] + Na+ [cytosol] + tyrosine [cytosol]
   Genes: SLC7A6
   Evidence: PMID 14770309, 14770310
   MetaNetX MNXR105862 Closed in the default model.

750. MAR05980
   citrulline [extracellular] + leucine [cytosol] => citrulline [cytosol] + leucine [extracellular]
   Genes: SLC7A9 and SLC7A6 and SLC3A1
   Evidence: PMID 14770309, 14770310
   MetaNetX MNXR105974 Closed in the default model.

751. MAR05871
   citrulline [cytosol] + cysteine [extracellular] + Na+ [extracellular] => citrulline [extracellular] + cysteine [cytosol] + Na+ [cytosol]
   Genes: SLC7A6
   Evidence: PMID 14770309, 14770310
   MetaNetX MNXR105867 Closed in the default model.

752. MAR05981
   citrulline [extracellular] + proline [cytosol] => citrulline [cytosol] + proline [extracellular]
   Genes: SLC7A9 and SLC7A6 and SLC3A1
   Evidence: PMID 14770309, 14770310
   MetaNetX MNXR105975 Closed in the default model.

753. MAR05876
   citrulline [cytosol] + leucine [extracellular] + Na+ [extracellular] => citrulline [extracellular] + leucine [cytosol] + Na+ [cytosol]
   Genes: SLC7A6
   Evidence: PMID 14770309, 14770310
   MetaNetX MNXR105872 Closed in the default model.

754. MAR05982
   asparagine [cytosol] + citrulline [extracellular] => asparagine [extracellular] + citrulline [cytosol]
   Genes: SLC7A9 and SLC7A6 and SLC3A1
   Evidence: PMID 14770309, 14770310
   MetaNetX MNXR105976 Closed in the default model.

755. MAR05088
   asparagine [extracellular] => asparagine [cytosol]
   Genes: (SLC7A8 and SLC3A2) or SLC7A2 or SLC7A5 or SLC36A1 or SLC7A1 or SLC43A1 or SLC7A7 or SLC7A3 or SLC43A2
   Evidence: PMID 12930836, 16288981, 911815, 10049700, 10574970, 11389679, 11557028, 11564694, 12824232, 14574404
   MetaNetX MNXR96069 Closed in the default model.

756. MAR05468
   asparagine [cytosol] + glycine [extracellular] <=> asparagine [extracellular] + glycine [cytosol]
   Genes: SLC7A5
   Evidence: PMID 14770309, 14770310
   MetaNetX MNXR105512

757. MAR05311
   asparagine [extracellular] + Na+ [extracellular] => asparagine [cytosol] + Na+ [cytosol]
   Genes: SLC6A15 or SLC38A1 or SLC38A2 or SLC38A4 or SLC6A14
   Evidence: PMID 12845534, 10823827, 11452978, 15632147
   MetaNetX MNXR96057 Closed in the default model.

758. MAR05495
   asparagine [cytosol] + glutamine [extracellular] <=> asparagine [extracellular] + glutamine [cytosol]
   Genes: SLC7A5
   Evidence: PMID 14770309, 14770310
   MetaNetX MNXR105535

759. MAR05313
   asparagine [extracellular] + H+ [cytosol] + 2 Na+ [extracellular] => asparagine [cytosol] + H+ [extracellular] + 2 Na+ [cytosol]
   Genes: SLC38A5 or SLC38A3
   MetaNetX MNXR96068 Closed in the default model.

760. MAR05507
   asparagine [cytosol] + serine [extracellular] <=> asparagine [extracellular] + serine [cytosol]
   Genes: SLC7A5
   Evidence: PMID 14770309, 14770310
   MetaNetX MNXR105546

761. MAR05518
   asparagine [cytosol] + methionine [extracellular] <=> asparagine [extracellular] + methionine [cytosol]
   Genes: SLC7A5
   Evidence: PMID 14770309, 14770310
   MetaNetX MNXR105556

762. MAR05545
   asparagine [cytosol] + tyrosine [extracellular] <=> asparagine [extracellular] + tyrosine [cytosol]
   Genes: SLC7A5
   Evidence: PMID 14770309, 14770310
   MetaNetX MNXR105576

763. MAR05552
   asparagine [cytosol] + cysteine [extracellular] <=> asparagine [extracellular] + cysteine [cytosol]
   Genes: SLC7A5
   Evidence: PMID 14770309, 14770310
   MetaNetX MNXR105583

764. MAR05558
   asparagine [cytosol] + leucine [extracellular] <=> asparagine [extracellular] + leucine [cytosol]
   Genes: SLC7A5
   Evidence: PMID 14770309, 14770310
   MetaNetX MNXR105589

765. MAR05563
   asparagine [cytosol] + proline [extracellular] <=> asparagine [extracellular] + proline [cytosol]
   Genes: SLC7A5
   Evidence: PMID 14770309, 14770310
   MetaNetX MNXR105592

766. MAR05568
   asparagine [cytosol] + valine [extracellular] <=> asparagine [extracellular] + valine [cytosol]
   Genes: SLC7A5
   Evidence: PMID 14770309, 14770310
   MetaNetX MNXR105597

767. MAR05569
   asparagine [cytosol] + threonine [extracellular] <=> asparagine [extracellular] + threonine [cytosol]
   Genes: SLC7A5
   Evidence: PMID 14770309, 14770310
   MetaNetX MNXR105598

768. MAR05570
   asparagine [cytosol] + homoserine [extracellular] <=> asparagine [extracellular] + homoserine [cytosol]
   Genes: SLC7A5
   Evidence: PMID 14770309, 14770310
   MetaNetX MNXR105599

769. MAR05571
   asparagine [cytosol] + isoleucine [extracellular] <=> asparagine [extracellular] + isoleucine [cytosol]
   Genes: SLC7A5
   Evidence: PMID 14770309, 14770310
   MetaNetX MNXR105600

770. MAR05752
   asparagine [extracellular] + glycine [cytosol] + Na+ [extracellular] => asparagine [cytosol] + glycine [extracellular] + Na+ [cytosol]
   Genes: SLC7A6
   Evidence: PMID 14770309, 14770310
   MetaNetX MNXR105759 Closed in the default model.

771. MAR05528
   asparagine [cytosol] + tryptophan [extracellular] => asparagine [extracellular] + tryptophan [cytosol]
   Genes: SLC7A5 or ABCA1
   Evidence: PMID 14770309, 14770310
   MetaNetX MNXR105566 Closed in the default model.

772. MAR05754
   asparagine [extracellular] + glutamine [cytosol] + Na+ [extracellular] => asparagine [cytosol] + glutamine [extracellular] + Na+ [cytosol]
   Genes: SLC7A6 or SLC1A5
   Evidence: PMID 14770309, 14770310
   MetaNetX MNXR96055 Closed in the default model.

773. MAR05537
   asparagine [cytosol] + phenylalanine [extracellular] => asparagine [extracellular] + phenylalanine [cytosol]
   Genes: SLC7A5 or ABCA1
   Evidence: PMID 14770309, 14770310
   MetaNetX MNXR96058 Closed in the default model.

774. MAR05755
   asparagine [extracellular] + Na+ [extracellular] + serine [cytosol] => asparagine [cytosol] + Na+ [cytosol] + serine [extracellular]
   Genes: SLC7A6 or SLC1A5
   Evidence: PMID 14770309, 14770310
   MetaNetX MNXR96061 Closed in the default model.

775. MAR05597
   asparagine [cytosol] + glycine [extracellular] + Na+ [extracellular] => asparagine [extracellular] + glycine [cytosol] + Na+ [cytosol]
   Genes: SLC7A6 or SLC7A5
   Evidence: PMID 14770309, 14770310
   MetaNetX MNXR105624 Closed in the default model.

776. MAR05756
   asparagine [extracellular] + methionine [cytosol] + Na+ [extracellular] => asparagine [cytosol] + methionine [extracellular] + Na+ [cytosol]
   Genes: SLC7A6
   Evidence: PMID 14770309, 14770310
   MetaNetX MNXR105760 Closed in the default model.

777. MAR05627
   asparagine [cytosol] + glutamine [extracellular] + Na+ [extracellular] => asparagine [extracellular] + glutamine [cytosol] + Na+ [cytosol]
   Genes: SLC7A6 or SLC1A5
   Evidence: PMID 14770309, 14770310
   MetaNetX MNXR100247 Closed in the default model.

778. MAR05757
   asparagine [extracellular] + Na+ [extracellular] + tryptophan [cytosol] => asparagine [cytosol] + Na+ [cytosol] + tryptophan [extracellular]
   Genes: SLC7A6
   Evidence: PMID 14770309, 14770310
   MetaNetX MNXR105761 Closed in the default model.

779. MAR05642
   asparagine [cytosol] + Na+ [extracellular] + serine [extracellular] => asparagine [extracellular] + Na+ [cytosol] + serine [cytosol]
   Genes: SLC7A6 or SLC1A5
   Evidence: PMID 14770309, 14770310
   MetaNetX MNXR104331 Closed in the default model.

780. MAR05758
   asparagine [extracellular] + Na+ [extracellular] + phenylalanine [cytosol] => asparagine [cytosol] + Na+ [cytosol] + phenylalanine [extracellular]
   Genes: SLC7A6
   Evidence: PMID 14770309, 14770310
   MetaNetX MNXR105762 Closed in the default model.

781. MAR05657
   asparagine [cytosol] + methionine [extracellular] + Na+ [extracellular] => asparagine [extracellular] + methionine [cytosol] + Na+ [cytosol]
   Genes: SLC7A6 or SLC7A5
   Evidence: PMID 14770309, 14770310
   MetaNetX MNXR105669 Closed in the default model.

782. MAR05759
   asparagine [extracellular] + Na+ [extracellular] + tyrosine [cytosol] => asparagine [cytosol] + Na+ [cytosol] + tyrosine [extracellular]
   Genes: SLC7A6
   Evidence: PMID 14770309, 14770310
   MetaNetX MNXR105763 Closed in the default model.

783. MAR05672
   asparagine [cytosol] + Na+ [extracellular] + tryptophan [extracellular] => asparagine [extracellular] + Na+ [cytosol] + tryptophan [cytosol]
   Genes: SLC7A6 or SLC7A5
   Evidence: PMID 14770309, 14770310
   MetaNetX MNXR105684 Closed in the default model.

784. MAR05760
   asparagine [extracellular] + cysteine [cytosol] + Na+ [extracellular] => asparagine [cytosol] + cysteine [extracellular] + Na+ [cytosol]
   Genes: SLC7A6 or SLC1A5
   Evidence: PMID 14770309, 14770310
   MetaNetX MNXR96054 Closed in the default model.

785. MAR05687
   asparagine [cytosol] + Na+ [extracellular] + phenylalanine [extracellular] => asparagine [extracellular] + Na+ [cytosol] + phenylalanine [cytosol]
   Genes: SLC7A6
   Evidence: PMID 14770309, 14770310
   MetaNetX MNXR105699 Closed in the default model.

786. MAR05761
   asparagine [extracellular] + leucine [cytosol] + Na+ [extracellular] => asparagine [cytosol] + leucine [extracellular] + Na+ [cytosol]
   Genes: SLC7A6
   Evidence: PMID 14770309, 14770310
   MetaNetX MNXR105764 Closed in the default model.

787. MAR05702
   asparagine [cytosol] + Na+ [extracellular] + tyrosine [extracellular] => asparagine [extracellular] + Na+ [cytosol] + tyrosine [cytosol]
   Genes: SLC7A6
   Evidence: PMID 14770309, 14770310
   MetaNetX MNXR105714 Closed in the default model.

788. MAR05762
   asparagine [extracellular] + Na+ [extracellular] + proline [cytosol] => asparagine [cytosol] + Na+ [cytosol] + proline [extracellular]
   Genes: SLC7A6
   Evidence: PMID 14770309, 14770310
   MetaNetX MNXR105765 Closed in the default model.

789. MAR05717
   asparagine [cytosol] + cysteine [extracellular] + Na+ [extracellular] => asparagine [extracellular] + cysteine [cytosol] + Na+ [cytosol]
   Genes: SLC7A6 or SLC1A5 or SLC1A4
   Evidence: PMID 14770309, 14770310
   MetaNetX MNXR96989 Closed in the default model.

790. MAR05763
   asparagine [extracellular] + Na+ [extracellular] + valine [cytosol] => asparagine [cytosol] + Na+ [cytosol] + valine [extracellular]
   Genes: SLC7A6
   Evidence: PMID 14770309, 14770310
   MetaNetX MNXR105766 Closed in the default model.

791. MAR05732
   asparagine [cytosol] + leucine [extracellular] + Na+ [extracellular] => asparagine [extracellular] + leucine [cytosol] + Na+ [cytosol]
   Genes: SLC7A6
   Evidence: PMID 14770309, 14770310
   MetaNetX MNXR105739 Closed in the default model.

792. MAR05764
   asparagine [extracellular] + Na+ [extracellular] + threonine [cytosol] => asparagine [cytosol] + Na+ [cytosol] + threonine [extracellular]
   Genes: SLC7A6 or SLC1A5
   Evidence: PMID 14770309, 14770310
   MetaNetX MNXR96062 Closed in the default model.

793. MAR05747
   asparagine [cytosol] + Na+ [extracellular] + proline [extracellular] => asparagine [extracellular] + Na+ [cytosol] + proline [cytosol]
   Genes: SLC7A6
   Evidence: PMID 14770309, 14770310
   MetaNetX MNXR105754 Closed in the default model.

794. MAR05765
   asparagine [extracellular] + homoserine [cytosol] + Na+ [extracellular] => asparagine [cytosol] + homoserine [extracellular] + Na+ [cytosol]
   Genes: SLC7A6
   Evidence: PMID 14770309, 14770310
   MetaNetX MNXR105767 Closed in the default model.

795. MAR05778
   asparagine [cytosol] + Na+ [extracellular] + valine [extracellular] => asparagine [extracellular] + Na+ [cytosol] + valine [cytosol]
   Genes: SLC7A6
   Evidence: PMID 14770309, 14770310
   MetaNetX MNXR105780 Closed in the default model.

796. MAR05766
   asparagine [extracellular] + isoleucine [cytosol] + Na+ [extracellular] => asparagine [cytosol] + isoleucine [extracellular] + Na+ [cytosol]
   Genes: SLC7A6
   Evidence: PMID 14770309, 14770310
   MetaNetX MNXR105768 Closed in the default model.

797. MAR05793
   asparagine [cytosol] + Na+ [extracellular] + threonine [extracellular] => asparagine [extracellular] + Na+ [cytosol] + threonine [cytosol]
   Genes: SLC7A6 or SLC1A5
   Evidence: PMID 14770309, 14770310
   MetaNetX MNXR104836 Closed in the default model.

798. MAR05882
   asparagine [extracellular] + lysine [cytosol] + Na+ [extracellular] => asparagine [cytosol] + lysine [extracellular] + Na+ [cytosol]
   Genes: SLC7A6
   Evidence: PMID 14770309, 14770310
   MetaNetX MNXR105878 Closed in the default model.

799. MAR05808
   asparagine [cytosol] + homoserine [extracellular] + Na+ [extracellular] => asparagine [extracellular] + homoserine [cytosol] + Na+ [cytosol]
   Genes: SLC7A6
   Evidence: PMID 14770309, 14770310
   MetaNetX MNXR105805 Closed in the default model.

800. MAR05884
   asparagine [extracellular] + Na+ [extracellular] + ornithine [cytosol] => asparagine [cytosol] + Na+ [cytosol] + ornithine [extracellular]
   Genes: SLC7A6
   Evidence: PMID 14770309, 14770310
   MetaNetX MNXR105880 Closed in the default model.

801. MAR05823
   asparagine [cytosol] + isoleucine [extracellular] + Na+ [extracellular] => asparagine [extracellular] + isoleucine [cytosol] + Na+ [cytosol]
   Genes: SLC7A6
   Evidence: PMID 14770309, 14770310
   MetaNetX MNXR105820 Closed in the default model.

802. MAR05885
   asparagine [extracellular] + histidine [cytosol] + Na+ [extracellular] => asparagine [cytosol] + histidine [extracellular] + Na+ [cytosol]
   Genes: SLC7A6
   Evidence: PMID 14770309, 14770310
   MetaNetX MNXR105881 Closed in the default model.

803. MAR05918
   asparagine [cytosol] + lysine [extracellular] => asparagine [extracellular] + lysine [cytosol]
   Genes: SLC7A9 and SLC7A6 and SLC3A1
   Evidence: PMID 14770309, 14770310
   MetaNetX MNXR105914 Closed in the default model.

804. MAR05886
   asparagine [extracellular] + citrulline [cytosol] + Na+ [extracellular] => asparagine [cytosol] + citrulline [extracellular] + Na+ [cytosol]
   Genes: SLC7A6
   Evidence: PMID 14770309, 14770310
   MetaNetX MNXR105882 Closed in the default model.

805. MAR05950
   asparagine [cytosol] + ornithine [extracellular] => asparagine [extracellular] + ornithine [cytosol]
   Genes: SLC7A9 and SLC7A6 and SLC3A1
   Evidence: PMID 14770309, 14770310
   MetaNetX MNXR105944 Closed in the default model.

806. MAR06382
   asparagine [extracellular] + H+ [cytosol] + Na+ [extracellular] => asparagine [cytosol] + H+ [extracellular] + Na+ [cytosol]
   Genes: SLC38A5 or SLC38A1 or SLC38A2 or SLC38A4 or SLC6A14
   Evidence: PMID 12845534
   MetaNetX MNXR96057 Closed in the default model.

807. MAR05966
   asparagine [cytosol] + histidine [extracellular] => asparagine [extracellular] + histidine [cytosol]
   Genes: SLC7A9 and SLC7A6 and SLC3A1
   Evidence: PMID 14770309, 14770310
   MetaNetX MNXR105960 Closed in the default model.

808. Transport of L-Asparagine by Atb0 Transporter (MAR06865)
   asparagine [extracellular] + chloride [extracellular] + 2 Na+ [extracellular] => asparagine [cytosol] + chloride [cytosol] + 2 Na+ [cytosol]
   Genes: SLC6A14
   Evidence: PMID 18195088
   MetaNetX MNXR96053 Closed in the default model.

809. MAR05096
   asparagine [cytosol] => asparagine [mitochondria]
   Evidence: PMID 11452978
   MetaNetX MNXR96069 Closed in the default model.

810. Asparagine Transport by B0At3 (MAR09872)
   asparagine [extracellular] + chloride [extracellular] + Na+ [extracellular] => asparagine [cytosol] + chloride [cytosol] + Na+ [cytosol]
   Genes: CLTRN and SLC6A18 Closed in the default model.

811. MAR05830
   glycine [extracellular] + histidine [cytosol] + Na+ [extracellular] => glycine [cytosol] + histidine [extracellular] + Na+ [cytosol]
   Genes: SLC7A6
   Evidence: PMID 14770309, 14770310
   MetaNetX MNXR105827 Closed in the default model.

812. MAR05459
   glutamine [cytosol] + glycine [extracellular] <=> glutamine [extracellular] + glycine [cytosol]
   Genes: SLC7A5
   Evidence: PMID 14770309, 14770310
   MetaNetX MNXR105505

813. MAR05308
   glutamine [extracellular] + Na+ [extracellular] => glutamine [cytosol] + Na+ [cytosol]
   Genes: SLC6A15 or SLC1A5 or SLC38A1 or SLC38A2 or SLC38A4 or SLC6A19 or SLC6A14
   Evidence: PMID 12845534, 10823827, 11452978, 15632147
   MetaNetX MNXR100261 Closed in the default model.

814. MAR05078
   glutamine [cytosol] => glutamine [extracellular]
   Genes: (SLC7A8 and SLC3A2) or SLC7A2 or SLC7A5 or SLC36A1 or SLC7A1 or SLC43A1 or SLC7A7 or SLC7A3 or SLC43A2
   Evidence: PMID 12930836, 16288981, 911815, 10049700, 10574970, 11389679, 11557028, 11564694, 12824232, 14574404
   MetaNetX MNXR100259 Closed in the default model.

815. MAR05310
   glutamine [extracellular] + H+ [cytosol] + 2 Na+ [extracellular] => glutamine [cytosol] + H+ [extracellular] + 2 Na+ [cytosol]
   Genes: SLC38A5 or SLC38A3
   MetaNetX MNXR100263 Closed in the default model.

816. MAR05487
   glutamine [cytosol] + serine [extracellular] => glutamine [extracellular] + serine [cytosol]
   Genes: SLC7A5 or SLC7A10 or SLC3A2
   Evidence: PMID 14770309, 14770310
   MetaNetX MNXR104341 Closed in the default model.

817. MAR05488
   glutamine [cytosol] + methionine [extracellular] <=> glutamine [extracellular] + methionine [cytosol]
   Genes: SLC7A5
   Evidence: PMID 14770309, 14770310
   MetaNetX MNXR105529

818. MAR05489
   glutamine [cytosol] + tryptophan [extracellular] <=> glutamine [extracellular] + tryptophan [cytosol]
   Genes: SLC7A5
   Evidence: PMID 14770309, 14770310
   MetaNetX MNXR105530

819. MAR05490
   glutamine [cytosol] + phenylalanine [extracellular] <=> glutamine [extracellular] + phenylalanine [cytosol]
   Genes: SLC7A5
   Evidence: PMID 14770309, 14770310
   MetaNetX MNXR105531

820. MAR05491
   glutamine [cytosol] + tyrosine [extracellular] <=> glutamine [extracellular] + tyrosine [cytosol]
   Genes: SLC7A5
   Evidence: PMID 14770309, 14770310
   MetaNetX MNXR105532

821. MAR05492
   cysteine [cytosol] + glutamine [extracellular] <=> cysteine [extracellular] + glutamine [cytosol]
   Genes: (SLC7A10 and SLC3A2) or (SLC7A5 and SLC3A2)
   Evidence: PMID 14770309, 14770310
   MetaNetX MNXR97000

822. MAR05084
   cysteine [extracellular] => cysteine [cytosol]
   Genes: (SLC7A8 and SLC3A2) or SLC7A2 or SLC7A5 or SLC36A1 or SLC7A10 or SLC7A1 or SLC43A1 or SLC7A7 or SLC7A3 or SLC43A2
   Evidence: PMID 12930836, 16288981, 911815, 10049700, 10574970, 11389679, 11557028, 11564694, 12824232, 14574404
   MetaNetX MNXR97029 Closed in the default model.

823. MAR05465
   cysteine [cytosol] + glycine [extracellular] <=> cysteine [extracellular] + glycine [cytosol]
   Genes: (SLC7A8 and SLC3A2) or SLC7A5
   Evidence: PMID 14770309, 14770310
   MetaNetX MNXR97001

824. MAR05504
   cysteine [cytosol] + serine [extracellular] <=> cysteine [extracellular] + serine [cytosol]
   Genes: SLC7A5
   Evidence: PMID 14770309, 14770310
   MetaNetX MNXR105543

825. MAR05515
   cysteine [cytosol] + methionine [extracellular] <=> cysteine [extracellular] + methionine [cytosol]
   Genes: SLC7A5
   Evidence: PMID 14770309, 14770310
   MetaNetX MNXR105554

826. MAR05525
   cysteine [cytosol] + tryptophan [extracellular] <=> cysteine [extracellular] + tryptophan [cytosol]
   Genes: SLC7A5
   Evidence: PMID 14770309, 14770310
   MetaNetX MNXR105563

827. MAR05542
   cysteine [cytosol] + tyrosine [extracellular] <=> cysteine [extracellular] + tyrosine [cytosol]
   Genes: SLC7A5
   Evidence: PMID 14770309, 14770310
   MetaNetX MNXR105573

828. MAR05550
   cysteine [extracellular] + leucine [cytosol] => cysteine [cytosol] + leucine [extracellular]
   Genes: SLC7A9 and SLC3A1
   Evidence: PMID 14770309, 14770310
   MetaNetX MNXR105581 Closed in the default model.

829. MAR05534
   cysteine [cytosol] + phenylalanine [extracellular] => cysteine [extracellular] + phenylalanine [cytosol]
   Genes: SLC7A5 or ABCA1
   Evidence: PMID 14770309, 14770310
   MetaNetX MNXR97006 Closed in the default model.

830. MAR05551
   cysteine [cytosol] + proline [extracellular] <=> cysteine [extracellular] + proline [cytosol]
   Genes: SLC7A5
   Evidence: PMID 14770309, 14770310
   MetaNetX MNXR105582

831. MAR05553
   cysteine [cytosol] + valine [extracellular] <=> cysteine [extracellular] + valine [cytosol]
   Genes: SLC7A5
   Evidence: PMID 14770309, 14770310
   MetaNetX MNXR105584

832. MAR05554
   cysteine [cytosol] + threonine [extracellular] <=> cysteine [extracellular] + threonine [cytosol]
   Genes: SLC7A5
   Evidence: PMID 14770309, 14770310
   MetaNetX MNXR105585

833. MAR05555
   cysteine [cytosol] + homoserine [extracellular] <=> cysteine [extracellular] + homoserine [cytosol]
   Genes: SLC7A5
   Evidence: PMID 14770309, 14770310
   MetaNetX MNXR105586

834. MAR05556
   cysteine [cytosol] + isoleucine [extracellular] <=> cysteine [extracellular] + isoleucine [cytosol]
   Genes: SLC7A5
   Evidence: PMID 14770309, 14770310
   MetaNetX MNXR105587

835. MAR05707
   cysteine [extracellular] + glycine [cytosol] + Na+ [extracellular] => cysteine [cytosol] + glycine [extracellular] + Na+ [cytosol]
   Genes: SLC7A6
   Evidence: PMID 14770309, 14770310
   MetaNetX MNXR105719 Closed in the default model.

836. MAR05594
   cysteine [cytosol] + glycine [extracellular] + Na+ [extracellular] => cysteine [extracellular] + glycine [cytosol] + Na+ [cytosol]
   Genes: SLC7A6 or SLC7A5
   Evidence: PMID 14770309, 14770310
   MetaNetX MNXR105621 Closed in the default model.

837. MAR05709
   cysteine [extracellular] + glutamine [cytosol] + Na+ [extracellular] => cysteine [cytosol] + glutamine [extracellular] + Na+ [cytosol]
   Genes: SLC7A6 or SLC1A5 or SLC1A4
   Evidence: PMID 14770309, 14770310
   MetaNetX MNXR96998 Closed in the default model.

838. MAR05624
   cysteine [cytosol] + glutamine [extracellular] + Na+ [extracellular] => cysteine [extracellular] + glutamine [cytosol] + Na+ [cytosol]
   Genes: SLC7A6 or SLC1A5
   Evidence: PMID 14770309, 14770310
   MetaNetX MNXR100249 Closed in the default model.

839. MAR05710
   cysteine [extracellular] + Na+ [extracellular] + serine [cytosol] => cysteine [cytosol] + Na+ [cytosol] + serine [extracellular]
   Genes: SLC7A6 or SLC1A5 or SLC1A4
   Evidence: PMID 14770309, 14770310
   MetaNetX MNXR97009 Closed in the default model.

840. MAR05639
   cysteine [cytosol] + Na+ [extracellular] + serine [extracellular] => cysteine [extracellular] + Na+ [cytosol] + serine [cytosol]
   Genes: SLC7A6 or SLC1A5 or SLC1A4
   Evidence: PMID 14770309, 14770310
   MetaNetX MNXR104334 Closed in the default model.

841. MAR05711
   cysteine [extracellular] + methionine [cytosol] + Na+ [extracellular] => cysteine [cytosol] + methionine [extracellular] + Na+ [cytosol]
   Genes: SLC7A6
   Evidence: PMID 14770309, 14770310
   MetaNetX MNXR105720 Closed in the default model.

842. MAR05654
   cysteine [cytosol] + methionine [extracellular] + Na+ [extracellular] => cysteine [extracellular] + methionine [cytosol] + Na+ [cytosol]
   Genes: SLC7A6 or SLC7A5
   Evidence: PMID 14770309, 14770310
   MetaNetX MNXR105666 Closed in the default model.

843. MAR05712
   cysteine [extracellular] + Na+ [extracellular] + tryptophan [cytosol] => cysteine [cytosol] + Na+ [cytosol] + tryptophan [extracellular]
   Genes: SLC7A6
   Evidence: PMID 14770309, 14770310
   MetaNetX MNXR105721 Closed in the default model.

844. MAR05669
   cysteine [cytosol] + Na+ [extracellular] + tryptophan [extracellular] => cysteine [extracellular] + Na+ [cytosol] + tryptophan [cytosol]
   Genes: SLC7A6 or SLC7A5
   Evidence: PMID 14770309, 14770310
   MetaNetX MNXR105681 Closed in the default model.

845. MAR05713
   cysteine [extracellular] + Na+ [extracellular] + phenylalanine [cytosol] => cysteine [cytosol] + Na+ [cytosol] + phenylalanine [extracellular]
   Genes: SLC7A6
   Evidence: PMID 14770309, 14770310
   MetaNetX MNXR105722 Closed in the default model.

846. MAR05684
   cysteine [cytosol] + Na+ [extracellular] + phenylalanine [extracellular] => cysteine [extracellular] + Na+ [cytosol] + phenylalanine [cytosol]
   Genes: SLC7A6
   Evidence: PMID 14770309, 14770310
   MetaNetX MNXR105696 Closed in the default model.

847. MAR05714
   cysteine [extracellular] + Na+ [extracellular] + tyrosine [cytosol] => cysteine [cytosol] + Na+ [cytosol] + tyrosine [extracellular]
   Genes: SLC7A6
   Evidence: PMID 14770309, 14770310
   MetaNetX MNXR105723 Closed in the default model.

848. MAR05699
   cysteine [cytosol] + Na+ [extracellular] + tyrosine [extracellular] => cysteine [extracellular] + Na+ [cytosol] + tyrosine [cytosol]
   Genes: SLC7A6
   Evidence: PMID 14770309, 14770310
   MetaNetX MNXR105711 Closed in the default model.

849. MAR05715
   cysteine [extracellular] + leucine [cytosol] + Na+ [extracellular] => cysteine [cytosol] + leucine [extracellular] + Na+ [cytosol]
   Genes: SLC7A6
   Evidence: PMID 14770309, 14770310
   MetaNetX MNXR105724 Closed in the default model.

850. MAR05730
   cysteine [cytosol] + leucine [extracellular] + Na+ [extracellular] => cysteine [extracellular] + leucine [cytosol] + Na+ [cytosol]
   Genes: SLC7A6
   Evidence: PMID 14770309, 14770310
   MetaNetX MNXR105737 Closed in the default model.

851. MAR05716
   cysteine [extracellular] + Na+ [extracellular] + proline [cytosol] => cysteine [cytosol] + Na+ [cytosol] + proline [extracellular]
   Genes: SLC7A6
   Evidence: PMID 14770309, 14770310
   MetaNetX MNXR105725 Closed in the default model.

852. MAR05745
   cysteine [cytosol] + Na+ [extracellular] + proline [extracellular] => cysteine [extracellular] + Na+ [cytosol] + proline [cytosol]
   Genes: SLC7A6
   Evidence: PMID 14770309, 14770310
   MetaNetX MNXR105752 Closed in the default model.

853. MAR05718
   cysteine [extracellular] + Na+ [extracellular] + valine [cytosol] => cysteine [cytosol] + Na+ [cytosol] + valine [extracellular]
   Genes: SLC7A6
   Evidence: PMID 14770309, 14770310
   MetaNetX MNXR105726 Closed in the default model.

854. MAR05775
   cysteine [cytosol] + Na+ [extracellular] + valine [extracellular] => cysteine [extracellular] + Na+ [cytosol] + valine [cytosol]
   Genes: SLC7A6
   Evidence: PMID 14770309, 14770310
   MetaNetX MNXR105777 Closed in the default model.

855. MAR05719
   cysteine [extracellular] + Na+ [extracellular] + threonine [cytosol] => cysteine [cytosol] + Na+ [cytosol] + threonine [extracellular]
   Genes: SLC7A6 or SLC1A5 or SLC1A4 or SLC7A11
   Evidence: PMID 14770309, 14770310
   MetaNetX MNXR97015 Closed in the default model.

856. MAR05790
   cysteine [cytosol] + Na+ [extracellular] + threonine [extracellular] => cysteine [extracellular] + Na+ [cytosol] + threonine [cytosol]
   Genes: SLC7A6 or SLC1A5 or SLC1A4
   Evidence: PMID 14770309, 14770310
   MetaNetX MNXR104838 Closed in the default model.

857. MAR05720
   cysteine [extracellular] + homoserine [cytosol] + Na+ [extracellular] => cysteine [cytosol] + homoserine [extracellular] + Na+ [cytosol]
   Genes: SLC7A6
   Evidence: PMID 14770309, 14770310
   MetaNetX MNXR105727 Closed in the default model.

858. MAR05805
   cysteine [cytosol] + homoserine [extracellular] + Na+ [extracellular] => cysteine [extracellular] + homoserine [cytosol] + Na+ [cytosol]
   Genes: SLC7A6
   Evidence: PMID 14770309, 14770310
   MetaNetX MNXR105802 Closed in the default model.

859. MAR05721
   cysteine [extracellular] + isoleucine [cytosol] + Na+ [extracellular] => cysteine [cytosol] + isoleucine [extracellular] + Na+ [cytosol]
   Genes: SLC7A6
   Evidence: PMID 14770309, 14770310
   MetaNetX MNXR105728 Closed in the default model.

860. MAR05820
   cysteine [cytosol] + isoleucine [extracellular] + Na+ [extracellular] => cysteine [extracellular] + isoleucine [cytosol] + Na+ [cytosol]
   Genes: SLC7A6
   Evidence: PMID 14770309, 14770310
   MetaNetX MNXR105817 Closed in the default model.

861. MAR05867
   cysteine [extracellular] + lysine [cytosol] + Na+ [extracellular] => cysteine [cytosol] + lysine [extracellular] + Na+ [cytosol]
   Genes: SLC7A6
   Evidence: PMID 14770309, 14770310
   MetaNetX MNXR105863 Closed in the default model.

862. MAR05915
   cysteine [cytosol] + lysine [extracellular] => cysteine [extracellular] + lysine [cytosol]
   Genes: SLC7A9 and SLC7A6 and SLC3A1
   Evidence: PMID 14770309, 14770310
   MetaNetX MNXR105911 Closed in the default model.

863. MAR05869
   cysteine [extracellular] + Na+ [extracellular] + ornithine [cytosol] => cysteine [cytosol] + Na+ [cytosol] + ornithine [extracellular]
   Genes: SLC7A6
   Evidence: PMID 14770309, 14770310
   MetaNetX MNXR105865 Closed in the default model.

864. MAR05947
   cysteine [cytosol] + ornithine [extracellular] => cysteine [extracellular] + ornithine [cytosol]
   Genes: SLC7A9 and SLC7A6 and SLC3A1
   Evidence: PMID 14770309, 14770310
   MetaNetX MNXR105942 Closed in the default model.

865. MAR05870
   cysteine [extracellular] + histidine [cytosol] + Na+ [extracellular] => cysteine [cytosol] + histidine [extracellular] + Na+ [cytosol]
   Genes: SLC7A6
   Evidence: PMID 14770309, 14770310
   MetaNetX MNXR105866 Closed in the default model.

866. MAR05963
   cysteine [cytosol] + histidine [extracellular] => cysteine [extracellular] + histidine [cytosol]
   Genes: SLC7A9 and SLC7A6 and SLC3A1
   Evidence: PMID 14770309, 14770310
   MetaNetX MNXR105957 Closed in the default model.

867. MAR06377
   cysteine [extracellular] + Na+ [extracellular] => cysteine [cytosol] + Na+ [cytosol]
   Genes: SLC6A15 or SLC1A5 or SLC1A4 or SLC38A4 or SLC6A19 or SLC6A14
   Evidence: PMID 12845534, 10823827, 11452978, 15632147
   MetaNetX MNXR97028 Closed in the default model.

868. MAR05121
   cysteine [cytosol] => cysteine [mitochondria]
   Evidence: PMID 911815, 12930836, 16288981
   MetaNetX MNXR97029 Closed in the default model.

869. MAR09599
   chloride [extracellular] + cysteine [extracellular] + 2 Na+ [extracellular] => chloride [cytosol] + cysteine [cytosol] + 2 Na+ [cytosol]
   Genes: SLC6A9 or SLC6A14 Closed in the default model.

870. Transport of L-Cysteine with Symport of Sodium And Antiport of Proton by Snat5 Transporter (MAR06887)
   cysteine [extracellular] + H+ [cytosol] + Na+ [extracellular] => cysteine [cytosol] + H+ [extracellular] + Na+ [cytosol]
   Genes: SLC38A5
   Evidence: PMID 12845534, 4652039, 18195088
   MetaNetX MNXR97010 Closed in the default model.

871. Cysteine Transport by B0At3 (MAR09876)
   chloride [extracellular] + cysteine [extracellular] + Na+ [extracellular] => chloride [cytosol] + cysteine [cytosol] + Na+ [cytosol]
   Genes: CLTRN and SLC6A18 Closed in the default model.

872. MAR05840
   glutamine [extracellular] + histidine [cytosol] + Na+ [extracellular] => glutamine [cytosol] + histidine [extracellular] + Na+ [cytosol]
   Genes: SLC7A6
   Evidence: PMID 14770309, 14770310
   MetaNetX MNXR105837 Closed in the default model.

873. MAR05493
   glutamine [cytosol] + leucine [extracellular] <=> glutamine [extracellular] + leucine [cytosol]
   Genes: SLC7A5
   Evidence: PMID 14770309, 14770310
   MetaNetX MNXR105533

874. MAR05494
   glutamine [cytosol] + proline [extracellular] <=> glutamine [extracellular] + proline [cytosol]
   Genes: SLC7A5
   Evidence: PMID 14770309, 14770310
   MetaNetX MNXR105534

875. MAR05496
   glutamine [cytosol] + valine [extracellular] <=> glutamine [extracellular] + valine [cytosol]
   Genes: SLC7A5
   Evidence: PMID 14770309, 14770310
   MetaNetX MNXR105536

876. MAR05498
   glutamine [cytosol] + homoserine [extracellular] <=> glutamine [extracellular] + homoserine [cytosol]
   Genes: SLC7A5
   Evidence: PMID 14770309, 14770310
   MetaNetX MNXR105537

877. MAR05499
   glutamine [cytosol] + isoleucine [extracellular] <=> glutamine [extracellular] + isoleucine [cytosol]
   Genes: SLC7A5
   Evidence: PMID 14770309, 14770310
   MetaNetX MNXR105538

878. MAR05617
   glutamine [extracellular] + glycine [cytosol] + Na+ [extracellular] => glutamine [cytosol] + glycine [extracellular] + Na+ [cytosol]
   Genes: SLC7A6 or SLC7A5
   Evidence: PMID 14770309, 14770310
   MetaNetX MNXR105639 Closed in the default model.

879. MAR05497
   glutamine [cytosol] + threonine [extracellular] => glutamine [extracellular] + threonine [cytosol]
   Genes: SLC7A5 or SLC7A10 or SLC3A2
   Evidence: PMID 14770309, 14770310
   MetaNetX MNXR104840 Closed in the default model.

880. MAR05619
   glutamine [extracellular] + Na+ [extracellular] + serine [cytosol] => glutamine [cytosol] + Na+ [cytosol] + serine [extracellular]
   Genes: SLC7A6 or SLC1A5
   Evidence: PMID 14770309, 14770310
   MetaNetX MNXR100251 Closed in the default model.

881. MAR05588
   glutamine [cytosol] + glycine [extracellular] + Na+ [extracellular] => glutamine [extracellular] + glycine [cytosol] + Na+ [cytosol]
   Genes: SLC7A6 or SLC7A5
   Evidence: PMID 14770309, 14770310
   MetaNetX MNXR105615 Closed in the default model.

882. MAR05620
   glutamine [extracellular] + methionine [cytosol] + Na+ [extracellular] => glutamine [cytosol] + methionine [extracellular] + Na+ [cytosol]
   Genes: SLC7A6 or SLC7A5
   Evidence: PMID 14770309, 14770310
   MetaNetX MNXR105640 Closed in the default model.

883. MAR05634
   glutamine [cytosol] + Na+ [extracellular] + serine [extracellular] => glutamine [extracellular] + Na+ [cytosol] + serine [cytosol]
   Genes: SLC7A6 or SLC1A5
   Evidence: PMID 14770309, 14770310
   MetaNetX MNXR104340 Closed in the default model.

884. MAR05621
   glutamine [extracellular] + Na+ [extracellular] + tryptophan [cytosol] => glutamine [cytosol] + Na+ [cytosol] + tryptophan [extracellular]
   Genes: SLC7A6 or SLC7A5
   Evidence: PMID 14770309, 14770310
   MetaNetX MNXR105641 Closed in the default model.

885. MAR05649
   glutamine [cytosol] + methionine [extracellular] + Na+ [extracellular] => glutamine [extracellular] + methionine [cytosol] + Na+ [cytosol]
   Genes: SLC7A6 or SLC7A5
   Evidence: PMID 14770309, 14770310
   MetaNetX MNXR105661 Closed in the default model.

886. MAR05622
   glutamine [extracellular] + Na+ [extracellular] + phenylalanine [cytosol] => glutamine [cytosol] + Na+ [cytosol] + phenylalanine [extracellular]
   Genes: SLC7A6 or SLC7A5
   Evidence: PMID 14770309, 14770310
   MetaNetX MNXR105642 Closed in the default model.

887. MAR05664
   glutamine [cytosol] + Na+ [extracellular] + tryptophan [extracellular] => glutamine [extracellular] + Na+ [cytosol] + tryptophan [cytosol]
   Genes: SLC7A6 or SLC7A5
   Evidence: PMID 14770309, 14770310
   MetaNetX MNXR105676 Closed in the default model.

888. MAR05623
   glutamine [extracellular] + Na+ [extracellular] + tyrosine [cytosol] => glutamine [cytosol] + Na+ [cytosol] + tyrosine [extracellular]
   Genes: SLC7A6 or SLC7A5
   Evidence: PMID 14770309, 14770310
   MetaNetX MNXR105643 Closed in the default model.

889. MAR05679
   glutamine [cytosol] + Na+ [extracellular] + phenylalanine [extracellular] => glutamine [extracellular] + Na+ [cytosol] + phenylalanine [cytosol]
   Genes: SLC7A6
   Evidence: PMID 14770309, 14770310
   MetaNetX MNXR105691 Closed in the default model.

890. MAR05625
   glutamine [extracellular] + leucine [cytosol] + Na+ [extracellular] => glutamine [cytosol] + leucine [extracellular] + Na+ [cytosol]
   Genes: SLC7A6 or SLC7A5
   Evidence: PMID 14770309, 14770310
   MetaNetX MNXR105644 Closed in the default model.

891. MAR05694
   glutamine [cytosol] + Na+ [extracellular] + tyrosine [extracellular] => glutamine [extracellular] + Na+ [cytosol] + tyrosine [cytosol]
   Genes: SLC7A6
   Evidence: PMID 14770309, 14770310
   MetaNetX MNXR105706 Closed in the default model.

892. MAR05626
   glutamine [extracellular] + Na+ [extracellular] + proline [cytosol] => glutamine [cytosol] + Na+ [cytosol] + proline [extracellular]
   Genes: SLC7A6 or SLC7A5
   Evidence: PMID 14770309, 14770310
   MetaNetX MNXR105645 Closed in the default model.

893. MAR05724
   glutamine [cytosol] + leucine [extracellular] + Na+ [extracellular] => glutamine [extracellular] + leucine [cytosol] + Na+ [cytosol]
   Genes: SLC7A6
   Evidence: PMID 14770309, 14770310
   MetaNetX MNXR105731 Closed in the default model.

894. MAR05628
   glutamine [extracellular] + Na+ [extracellular] + valine [cytosol] => glutamine [cytosol] + Na+ [cytosol] + valine [extracellular]
   Genes: SLC7A6 or SLC7A5
   Evidence: PMID 14770309, 14770310
   MetaNetX MNXR105646 Closed in the default model.